filtered-Reactions.tbl (DriesClose/Validation-PaRMMoSaHN): adenine and adenosine salvage II
Organism: an organism or community that the file does not name
4 reactions and 3 genes.

- PRPP + Adenine => H+ + AMP + PPi in the cytosol. AMP:diphosphate phospho-D-ribosyltransferase (EC 2.4.2.8), encoded by KMAKEL_03430 or KMAKEL_17280. KEGG R00190; MetaNetX MNXR95482.
- PRPP + Guanine => H+ + PPi + GMP in the cytosol. GMP:diphosphate 5-phospho-alpha-D-ribosyltransferase (EC 2.4.2.22), encoded by KMAKEL_03430 or KMAKEL_14750 or KMAKEL_17280. KEGG R01229; MetaNetX MNXR100409.
- PRPP + 5-Amino-4-imidazolecarboxyamide => H+ + PPi + AICAR in the cytosol. 1-(5'-Phosphoribosyl)-5-amino-4-imidazolecarboxamide:pyrophosphate phosphoribosyltransferase (EC 2.4.2.7), encoded by KMAKEL_17280. KEGG R04378; MetaNetX MNXR95483.
- H+ + PPi + AICAR <=> PRPP + C04051 in the cytosol. adenine phosphoribosyltransferase (EC 2.4.2.7), encoded by KMAKEL_17280. KEGG R04378; MetaNetX MNXR95483.